model (SysBioChalmers/EnzymeConstrained_humanModels): Pentose and glucuronate interconversions
Organism: Homo sapiens
13 reactions and 13 genes.

reaction | equation | compartment | EC | gene rule | PMID
HMR_4592 | D-xylose + H+ + NADPH ⇌ NADP+ + xylitol | cytosol | 1.1.1.21 | AKR1B1 or AKR1B10 | -
HMR_4591 | NAD+ + xylitol → H+ + L-xylulose + NADH | cytosol | 1.1.1.15 | PECR or MECR | 13373783
HMR_4590 | H+ + L-xylulose + NADPH → NADP+ + xylitol | cytosol | 1.1.1.10 | DCXR | 28341, 4397414, 6821187
HMR_4593 | NAD+ + xylitol → D-xylulose + H+ + NADH | cytosol | 1.1.1.9 | SORD | -
HMR_4595 | ADP + D-xylulose-5-phosphate + H+ ⇌ ATP + D-xylulose | cytosol | 2.7.1.17 | XYLB | -
HMR_8353 | 3-dehydro-L-gulonate + H+ ⇌ CO2 + L-xylulose | cytosol | - | - | -
HMR_8341 | H+ + L-arabinose + NADPH → L-arabitol + NADP+ | cytosol | 1.1.1.21, 1.1.1.2 | AKR7A2 or AKR1B1 or AKR1A1 | -
HMR_8344 | glucuronate + H+ + NADPH ⇌ L-gulonate + NADP+ | endoplasmic reticulum | - | AKR1A1 | -
HMR_8352 | 3-dehydro-L-gulonate + H+ + NADH ⇌ L-gulonate + NAD+ | cytosol | - | CRYL1 | -
HMR_6537 | glucuronate + H+ + NADPH ⇌ L-gulonate + NADP+ | cytosol | 1.1.1.2 | AKR1A1 | 1748675
HMR_8726 | ATP + D-ribulose → ADP + H+ + ribulose-5-phosphate | cytosol | - | RBKS | -
HMR_8727 | H2O + UDP-glucuronate → D-glucuronate 1-phosphate + 2 H+ + UMP | cytosol | 2.4.1.117 | ALG5 | -
HMR_8729 | H2O + UDP-glucuronate → glucuronate + H+ + UDP | cytosol | 4.1.1.35 | UXS1 | -